Pathway: Biosynthesis of nucleotide sugars - Synechococcus sp. CBW1002
KEGG pathway synz01250
Organism: Synechococcus sp. CBW1002 (Prokaryotes > Bacteria > Cyanobacteriota > Synechococcus)
Projected from a reference pathway through KEGG orthologs, so not all of it need apply to this organism.
Only part of this genome's gene assignments is listed here.
Class: Pathway map

[UDP-MurNAc biosynthesis, Fru-6P => UDP-MurNAc (module M00995, complete in this genome)]
(1) D-Fructose 6-phosphate => D-Glucosamine 6-phosphate. L-Glutamine + D-Fructose 6-phosphate <=> L-Glutamate + D-Glucosamine 6-phosphate (R00768, EC 2.6.1.16). Catalysed by glutamine---fructose-6-phosphate transaminase (isomerizing): glmS (H8F24_04515).
(2) D-Glucosamine 6-phosphate => alpha-D-Glucosamine 1-phosphate. alpha-D-Glucosamine 1-phosphate <=> D-Glucosamine 6-phosphate (R02060, EC 5.4.2.10). Catalysed by phosphoglucosamine mutase: H8F24_07790.
(3) alpha-D-Glucosamine 1-phosphate => N-Acetyl-alpha-D-glucosamine 1-phosphate. Acetyl-CoA + alpha-D-Glucosamine 1-phosphate <=> CoA + N-Acetyl-alpha-D-glucosamine 1-phosphate (R05332, EC 2.3.1.157). Catalysed by bifunctional UDP-N-acetylglucosamine pyrophosphorylase / glucosamine-1-phosphate N-acetyltransferase: glmU (H8F24_15105).
(4) N-Acetyl-alpha-D-glucosamine 1-phosphate => UDP-N-acetyl-alpha-D-glucosamine. UTP + N-Acetyl-alpha-D-glucosamine 1-phosphate <=> Diphosphate + UDP-N-acetyl-alpha-D-glucosamine (R00416, EC 2.7.7.23). Catalysed by bifunctional UDP-N-acetylglucosamine pyrophosphorylase / glucosamine-1-phosphate N-acetyltransferase: glmU.
(5) UDP-N-acetyl-alpha-D-glucosamine => UDP-N-acetyl-3-(1-carboxyvinyl)-D-glucosamine. Phosphoenolpyruvate + UDP-N-acetyl-alpha-D-glucosamine <=> UDP-N-acetyl-3-(1-carboxyvinyl)-D-glucosamine + Orthophosphate (R00660, EC 2.5.1.7). Catalysed by UDP-N-acetylglucosamine 1-carboxyvinyltransferase: murA (H8F24_10095).
(6) UDP-N-acetyl-3-(1-carboxyvinyl)-D-glucosamine => UDP-N-acetylmuramate. UDP-N-acetylmuramate + NAD+ <=> UDP-N-acetyl-3-(1-carboxyvinyl)-D-glucosamine + NADH + H+ (R03191, EC 1.3.1.98). Catalysed by UDP-N-acetylmuramate dehydrogenase: murB (H8F24_05260). Alternatively: UDP-N-acetylmuramate + NADP+ <=> UDP-N-acetyl-3-(1-carboxyvinyl)-D-glucosamine + NADPH + H+ (R03192, EC 1.3.1.98). Catalysed by UDP-N-acetylmuramate dehydrogenase: murB.

[dTDP-L-Rha biosynthesis, Glc-1P => dTDP-L-Rha (module M00793, complete in this genome)]
(1) D-Glucose 1-phosphate => dTDP-glucose. dTTP + D-Glucose 1-phosphate <=> Diphosphate + dTDP-glucose (R02328, EC 2.7.7.24). Catalysed by glucose-1-phosphate thymidylyltransferase: rfbA (H8F24_01095).
(2) dTDP-glucose => dTDP-4-oxo-6-deoxy-D-glucose. dTDP-glucose <=> dTDP-4-oxo-6-deoxy-D-glucose + H2O (R06513, EC 4.2.1.46). Catalysed by dTDP-glucose 4,6-dehydratase: rfbB (H8F24_01085).
(3) dTDP-4-oxo-6-deoxy-D-glucose <=> dTDP-4-dehydro-beta-L-rhamnose (R06514, EC 5.1.3.13). Catalysed by dTDP-4-dehydrorhamnose 3,5-epimerase: rfbC (H8F24_01080).
(4) dTDP-4-dehydro-beta-L-rhamnose => dTDP-L-rhamnose. dTDP-L-rhamnose + NADP+ <=> dTDP-4-dehydro-beta-L-rhamnose + NADPH + H+ (R02777, EC 1.1.1.133). Catalysed by dTDP-4-dehydrorhamnose reductase: rfbD (H8F24_01090).

[CMP-KDO biosynthesis, ribulose-5P => CMP-KDO (module M00063, complete in this genome)]
(1) D-Ribulose 5-phosphate => D-Arabinose 5-phosphate. Reaction R01530.
(2) D-Arabinose 5-phosphate => 3-Deoxy-D-manno-octulosonate 8-phosphate. 3-Deoxy-D-manno-octulosonate 8-phosphate + Orthophosphate <=> Phosphoenolpyruvate + D-Arabinose 5-phosphate + H2O (R03254, EC 2.5.1.55). Catalysed by 2-dehydro-3-deoxyphosphooctonate aldolase (KDO 8-P synthase): kdsA (H8F24_04735).
(3) 3-Deoxy-D-manno-octulosonate 8-phosphate => 3-Deoxy-D-manno-octulosonate. 3-Deoxy-D-manno-octulosonate 8-phosphate + H2O <=> 3-Deoxy-D-manno-octulosonate + Orthophosphate (R03350, EC 3.1.3.45). Catalysed by 3-deoxy-D-manno-octulosonate 8-phosphate phosphatase (KDO 8-P phosphatase): H8F24_04750.
(4) 3-Deoxy-D-manno-octulosonate => CMP-3-deoxy-D-manno-octulosonate. CTP + 3-Deoxy-D-manno-octulosonate <=> Diphosphate + CMP-3-deoxy-D-manno-octulosonate (R03351, EC 2.7.7.38). Catalysed by 3-deoxy-manno-octulosonate cytidylyltransferase (CMP-KDO synthetase): kdsB (H8F24_04745).

[ADP-LDmanHep biosynthesis, sedoheptulose-7P => ADP-LDmanHep (module M00064, partly present)]
(1) Sedoheptulose 7-phosphate => D-glycero-beta-D-manno-Heptose 7-phosphate. Reaction R05645.
(2) D-glycero-beta-D-manno-Heptose 7-phosphate => D-glycero-beta-D-manno-Heptose 1,7-bisphosphate. ATP + D-glycero-beta-D-manno-Heptose 7-phosphate <=> ADP + D-glycero-beta-D-manno-Heptose 1,7-bisphosphate (R05646, EC 2.7.1.167). Catalysed by D-beta-D-heptose 7-phosphate kinase / D-beta-D-heptose 1-phosphate adenosyltransferase: rfaE2 (H8F24_13765).
(3) D-glycero-beta-D-manno-Heptose 1,7-bisphosphate => D-glycero-beta-D-manno-Heptose 1-phosphate. Reaction R05647.
(4) D-glycero-beta-D-manno-Heptose 1-phosphate => ADP-D-glycero-beta-D-manno-heptose. ATP + D-glycero-beta-D-manno-Heptose 1-phosphate <=> Diphosphate + ADP-D-glycero-beta-D-manno-heptose (R05644, EC 2.7.7.70). Catalysed by D-beta-D-heptose 7-phosphate kinase / D-beta-D-heptose 1-phosphate adenosyltransferase: rfaE2.
(5) ADP-D-glycero-beta-D-manno-heptose <=> ADP-L-glycero-beta-D-manno-heptose (R05176, EC 5.1.3.20). Catalysed by ADP-L-glycero-D-manno-heptose 6-epimerase: rfaD (H8F24_13770).

[Further reactions]
* GDP-mannose => GDP-4-dehydro-6-deoxy-D-mannose. GDP-mannose <=> GDP-4-dehydro-6-deoxy-D-mannose + H2O (R00888, EC 4.2.1.47). Catalysed by GDPmannose 4,6-dehydratase: gmd (H8F24_13940).
* alpha-D-Glucose => alpha-D-Glucose 6-phosphate. ATP + alpha-D-Glucose <=> ADP + alpha-D-Glucose 6-phosphate (R01786, EC 2.7.1.2). Catalysed by glucokinase: glk (H8F24_15225); glucokinase: H8F24_15260.
* UDP-N-acetyl-alpha-D-glucosamine <=> UDP-N-acetyl-D-mannosamine (R00420, EC 5.1.3.14). Catalysed by UDP-N-acetylglucosamine 2-epimerase (non-hydrolysing): wecB (H8F24_11050).
* UDP-glucose <=> UDP-alpha-D-galactose (R00291, EC 5.1.3.2). Catalysed by UDP-glucose 4-epimerase: galE (H8F24_04770), galE (H8F24_13575).
* D-Fructose => D-Fructose 6-phosphate. ATP + D-Fructose <=> ADP + D-Fructose 6-phosphate (R00760, EC 2.7.1.4). Catalysed by fructokinase: H8F24_06310.

[Modules complete in this genome]
* CMP-KDO biosynthesis, ribulose-5P => CMP-KDO (M00063)
* UDP-Glc biosynthesis, Glc => UDP-Glc (M00549)
* dTDP-L-Rha biosynthesis, Glc-1P => dTDP-L-Rha (M00793)
* UDP-GlcNAc biosynthesis, prokaryotes, Fru-6P => UDP-GlcNAc (M00909)
* UDP-MurNAc biosynthesis, Fru-6P => UDP-MurNAc (M00995)
